O-Antigen nucleotide sugar biosynthesis - Chryseobacterium sp.
KEGG pathway chra00541
Organism: Chryseobacterium sp. (Prokaryotes > Bacteria > Bacteroidota > Chryseobacterium)
Genes are placed on KEGG's reference pathway by orthology. The organism may not use every step.
Only part of this genome's gene assignments is listed here.
Class: Metabolism > Glycan biosynthesis and metabolism

CMP-KDO biosynthesis, ribulose-5P => CMP-KDO (module M00063, complete in this genome)
Step 1: D-Ribulose 5-phosphate <=> D-Arabinose 5-phosphate. D-Arabinose 5-phosphate <=> D-Ribulose 5-phosphate (R01530, EC 5.3.1.13). Catalysed by arabinose-5-phosphate isomerase: F7R58_04240.
Step 2: D-Arabinose 5-phosphate => 3-Deoxy-D-manno-octulosonate 8-phosphate. 3-Deoxy-D-manno-octulosonate 8-phosphate + Orthophosphate <=> Phosphoenolpyruvate + D-Arabinose 5-phosphate + H2O (R03254, EC 2.5.1.55). Catalysed by 2-dehydro-3-deoxyphosphooctonate aldolase (KDO 8-P synthase): kdsA (F7R58_06040).
Step 3: 3-Deoxy-D-manno-octulosonate 8-phosphate => 3-Deoxy-D-manno-octulosonate. 3-Deoxy-D-manno-octulosonate 8-phosphate + H2O <=> 3-Deoxy-D-manno-octulosonate + Orthophosphate (R03350, EC 3.1.3.45). Catalysed by 3-deoxy-D-manno-octulosonate 8-phosphate phosphatase (KDO 8-P phosphatase): F7R58_12495.
Step 4: 3-Deoxy-D-manno-octulosonate => CMP-3-deoxy-D-manno-octulosonate. CTP + 3-Deoxy-D-manno-octulosonate <=> Diphosphate + CMP-3-deoxy-D-manno-octulosonate (R03351, EC 2.7.7.38). Catalysed by 3-deoxy-manno-octulosonate cytidylyltransferase (CMP-KDO synthetase): kdsB (F7R58_05960).

dTDP-L-Rha biosynthesis, Glc-1P => dTDP-L-Rha (module M00793, complete in this genome)
Step 1: D-Glucose 1-phosphate => dTDP-glucose. dTTP + D-Glucose 1-phosphate <=> Diphosphate + dTDP-glucose (R02328, EC 2.7.7.24). Catalysed by glucose-1-phosphate thymidylyltransferase: rfbA (F7R58_01080), F7R58_01980.
Step 2: dTDP-glucose => dTDP-4-oxo-6-deoxy-D-glucose. dTDP-glucose <=> dTDP-4-oxo-6-deoxy-D-glucose + H2O (R06513, EC 4.2.1.46). Catalysed by dTDP-glucose 4,6-dehydratase: rfbB (F7R58_01090).
Step 3: dTDP-4-oxo-6-deoxy-D-glucose <=> dTDP-4-dehydro-beta-L-rhamnose (R06514, EC 5.1.3.13). Catalysed by dTDP-4-dehydrorhamnose 3,5-epimerase: rfbC (F7R58_09135).
Step 4: dTDP-4-dehydro-beta-L-rhamnose => dTDP-L-rhamnose. dTDP-L-rhamnose + NADP+ <=> dTDP-4-dehydro-beta-L-rhamnose + NADPH + H+ (R02777, EC 1.1.1.133). Catalysed by dTDP-4-dehydrorhamnose reductase: rfbD (F7R58_11425).

UDP-L-FucNAc biosynthesis, UDP-GlcNAc => UDP-L-FucNAc (module M00923, complete in this genome)
Step 1: UDP-N-acetyl-alpha-D-glucosamine => UDP-2-acetamido-2,6-dideoxy-beta-L-arabino-hexos-4-ulose. UDP-N-acetyl-alpha-D-glucosamine <=> UDP-2-acetamido-2,6-dideoxy-beta-L-arabino-hexos-4-ulose + H2O (R09697, EC 4.2.1.115). Catalysed by UDP-N-acetylglucosamine 4,6-dehydratase: F7R58_09385.
Step 2: UDP-2-acetamido-2,6-dideoxy-beta-L-arabino-hexos-4-ulose <=> UDP-2-acetamido-2,6-dideoxy-beta-L-lyxo-4-hexulose (R12553, EC 1.1.1.367). Catalysed by UDP-2-acetamido-2,6-beta-L-arabino-hexul-4-ose reductase: F7R58_09375.
Step 3: UDP-2-acetamido-2,6-dideoxy-beta-L-lyxo-4-hexulose => UDP-2-acetamido-2,6-dideoxy-beta-L-talose. UDP-2-acetamido-2,6-dideoxy-beta-L-lyxo-4-hexulose + NADPH + H+ <=> UDP-2-acetamido-2,6-dideoxy-beta-L-talose + NADP+ (R12552, EC 1.1.1.367). Catalysed by UDP-2-acetamido-2,6-beta-L-arabino-hexul-4-ose reductase: F7R58_09375.
Step 4: UDP-2-acetamido-2,6-dideoxy-beta-L-talose <=> UDP-N-acetyl-beta-L-fucosamine (R10676, EC 5.1.3.28). Catalysed by UDP-N-acetyl-L-fucosamine synthase: F7R58_09365.

UDP-ManNAc3NAcA biosynthesis, UDP-GlcNAc => UDP-ManNAc3NAcA (module M01035, partly present)
Step 1: UDP-N-acetyl-alpha-D-glucosamine => UDP-N-acetyl-2-amino-2-deoxy-D-glucuronate. UDP-N-acetyl-alpha-D-glucosamine + 2 NAD+ + H2O <=> UDP-N-acetyl-2-amino-2-deoxy-D-glucuronate + 2 NADH + 2 H+ (R00421, EC 1.1.1.136). Catalysed by UDP-N-acetyl-D-glucosamine/UDP-N-acetyl-D-galactosamine dehydrogenase: F7R58_09390.
Step 2: UDP-N-acetyl-2-amino-2-deoxy-D-glucuronate => UDP-2-acetamido-2-deoxy-alpha-D-ribo-hex-3-uluronate. UDP-N-acetyl-2-amino-2-deoxy-D-glucuronate + NAD+ <=> UDP-2-acetamido-2-deoxy-alpha-D-ribo-hex-3-uluronate + NADH + H+ (R10140, EC 1.1.1.335). Catalysed by UDP-N-acetyl-2-amino-2-deoxyglucuronate dehydrogenase: F7R58_09215.
Step 3: UDP-2-acetamido-2-deoxy-alpha-D-ribo-hex-3-uluronate => UDP-2-acetamido-3-amino-2,3-dideoxy-alpha-D-glucuronate. UDP-2-acetamido-2-deoxy-alpha-D-ribo-hex-3-uluronate + L-Glutamate <=> UDP-2-acetamido-3-amino-2,3-dideoxy-alpha-D-glucuronate + 2-Oxoglutarate (R10141, EC 2.6.1.98). Catalysed by UDP-2-acetamido-2-deoxy-ribo-hexuluronate aminotransferase: F7R58_06465.
Step 4: UDP-2-acetamido-3-amino-2,3-dideoxy-alpha-D-glucuronate => UDP-2,3-diacetamido-2,3-dideoxy-alpha-D-glucuronate. Reaction R10100.
Step 5: UDP-2,3-diacetamido-2,3-dideoxy-alpha-D-glucuronate => UDP-2,3-diacetamido-2,3-dideoxy-alpha-D-mannuronate. Reaction R09600.

Further reactions
* UDP-glucose => UDP-glucuronate. UDP-glucose + H2O + 2 NAD+ <=> UDP-glucuronate + 2 NADH + 2 H+ (R00286, EC 1.1.1.22). Catalysed by UDPglucose 6-dehydrogenase: F7R58_01095.
* UDP-N-acetyl-D-galactosamine => UDP-N-acetyl-D-galactosaminuronic acid. UDP-N-acetyl-D-galactosamine + 2 NAD+ + H2O <=> UDP-N-acetyl-D-galactosaminuronic acid + 2 NADH + 2 H+ (R06894, EC 1.1.1.-). Catalysed by UDP-N-acetyl-D-glucosamine/UDP-N-acetyl-D-galactosamine dehydrogenase: F7R58_09390.
* D-Mannose 1-phosphate <=> GDP-mannose. GTP + D-Mannose 1-phosphate <=> Diphosphate + GDP-mannose (R00885, EC 2.7.7.13). Catalysed by mannose-1-phosphate guanylyltransferase: F7R58_00015.

Modules complete in this genome
* CMP-KDO biosynthesis, ribulose-5P => CMP-KDO (M00063)
* dTDP-L-Rha biosynthesis, Glc-1P => dTDP-L-Rha (M00793)
* UDP-L-FucNAc biosynthesis, UDP-GlcNAc => UDP-L-FucNAc (M00923)
